Lactobacillus rhamnosus strain Lrh21 (Tjmoutinho/Lactobacillus): Glycerophospholipid metabolism
Organism: Lacticaseibacillus rhamnosus
10 reactions and 9 genes.
The model file names no subsystems; reactions are grouped by the subsystem or pathway that their identifiers have in BiGG, VMH, KEGG or MetaCyc, so a group may be only a fragment of its pathway.

reaction | equation | compartment | EC | gene rule | PMID
sn-Glycero-3-phosphocholine glycerophosphohydrolase | H2O + Glycerophosphocholine => H+ + Glycerol-3-phosphate + Choline | cytosol | 3.1.4.2, 3.1.4.46 | 47715_._161_._peg_._1208 or 47715_._161_._peg_._1750 or 47715_._161_._peg_._95 | -
sn-Glycerol-3-phosphate:NADP+ 2-oxidoreductase | NADP + Glycerol-3-phosphate <=> NADPH + H+ + Glycerone-phosphate | cytosol | 1.1.1.94 | 47715_._161_._peg_._661 or 47715_._161_._peg_._661 | -
sn-Glycerol-3-phosphate:NAD+ 2-oxidoreductase | NAD + Glycerol-3-phosphate <=> NADH + H+ + Glycerone-phosphate | cytosol | 1.1.1.8, 1.1.1.94 | 47715_._161_._peg_._661 or 47715_._161_._peg_._661 | -
Acyl-CoA:glycerone-phosphate O-acyltransferase | Glycerone-phosphate + Acyl-CoA <=> CoA + Acylglycerone phosphate | cytosol | 2.3.1.42 | 47715_._161_._peg_._1029 | -
sn-Glycerol-3-phosphate:(acceptor) 2-oxidoreductase | FAD + H+ + Glycerol-3-phosphate <=> Glycerone-phosphate + FADH2 | cytosol | 1.1.5.3, 1.1.99.5 | 47715_._161_._peg_._962 | -
sn-Glycero-3-phosphoethanolamine glycerophosphohydrolase | H2O + Glycerophosphoethanolamine <=> H+ + Glycerol-3-phosphate + Aminoethanol | cytosol | 3.1.4.2, 3.1.4.46 | 47715_._161_._peg_._1208 or 47715_._161_._peg_._1750 or 47715_._161_._peg_._95 | -
CTP:sn-glycerol-3-phosphate cytidylyltransferase | CTP + Glycerol-3-phosphate => PPi + CDPglycerol | cytosol | 2.7.7.39 | - | -
ethanolamine ammonia-lyase (acetaldehyde-forming) | Aminoethanol <=> NH3 + Acetaldehyde | cytosol | 4.3.1.7 | 47715_._161_._peg_._2675 | -
ATP:choline phosphotransferase | ATP + Choline <=> ADP + H+ + Phosphocholine | cytosol | 2.7.1.32 | 47715_._161_._peg_._1156 | -
CTP:ethanolamine-phosphate cytidylyltransferase | CTP + Phosphoethanolamine <=> PPi + CDPethanolamine | cytosol | 2.7.7.14 | 47715_._161_._peg_._153 | -